Steroid metabolism in Salmonella enterica subsp enterica serovar Newport str CVM 4176
Subsystem of AGORA2 Salmonella enterica subsp enterica serovar Newport str CVM 4176, a genome-scale metabolic model of Salmonella enterica subsp enterica serovar Newport str CVM 4176, version 2.01. It holds 4 reactions and 5 genes.

reaction | equation | compartment | EC | gene rule | PMID
3alpha,7alpha,24-trihydroxy-5beta-cholestanoyl-CoA oxidoreductase (NAD) | 25(S)-trihydroxycoprostanoyl-CoA + NAD+ ⇌ 3a,7a-Dihydroxy-5b-24-oxocholestanoyl-CoA + H+ + NADH | cytosol | - | SEEN176_RS26165 | -
cholesterol ester acylhydrolase | H2O + cholesterol ester ⇌ R total 2 position + cholesterol + H+ | cytosol | - | WP_000632386.1 | -
11-Deoxycorticosterone ketol-isomerase | 11-deoxycorticosterone ⇌ 20-Hydroxy-3-oxopregn-4-en-21-al | cytosol | - | WP_000724126.1 or SEEN176_RS44665 | -
Steryl-Sulfatase | 3beta-hydroxyandrost-5-en-17-one 3-sulfate(1-) + H2O → 3beta-hydroxyandrost-5-en-17-one + H+ + sulfate | cytosol | 3.1.6.2 | SEEN176_RS45185 | -